SRR9205936.asm1 (Gibbons-Lab/2021_microbiome_course_data): Tyrosine, Tryptophan, and Phenylalanine Metabolism
Organism: an organism or community that the file does not name
21 reactions and 27 genes.
The model file names no subsystems; reactions are grouped by the subsystem or pathway that their identifiers have in BiGG, VMH, KEGG or MetaCyc, so a group may be only a fragment of its pathway.

1. 3-deoxy-D-arabino-heptulosonate 7-phosphate synthetase (DDPA), EC 2.5.1.54
   D-Erythrose 4-phosphate + H2O + Phosphoenolpyruvate -> 2-Dehydro-3-deoxy-D-arabino-heptonate 7-phosphate + Phosphate  (cytosol)
   Genes: k141_70_19
   Rhea 14717, 14718; KEGG R01826; MetaNetX MNXR97218

2. 3-dehydroquinate synthase (DHQS), EC 4.2.3.4
   2-Dehydro-3-deoxy-D-arabino-heptonate 7-phosphate -> 3-Dehydroquinate + Phosphate  (cytosol)
   Genes: k141_7_124
   Rhea 21968, 21969; KEGG R03083; MetaNetX MNXR97447

3. 3-dehydroquinate dehydratase, irreversible (DHQTi), EC 4.2.1.10
   3-Dehydroquinate -> 3-Dehydroshikimate + H2O  (cytosol)
   Genes: k141_37_25 or k141_41_9 or k141_7_124
   Rhea 21096, 21097; KEGG R03084; MetaNetX MNXR97449

4. Shikimate dehydrogenase (SHK3Dr), EC 1.1.1.25, 1.1.1.282
   3-Dehydroshikimate + H+ + NADPH <-> NADP+ + Shikimate  (cytosol)
   Genes: k141_32_53 or k141_7_124
   Rhea 17737, 17738; KEGG R02413; MetaNetX MNXR104378

5. Shikimate kinase (SHKK), EC 2.7.1.71
   ATP + Shikimate -> ADP + H+ + Shikimate 5-phosphate  (cytosol)
   Genes: k141_39_127 or k141_7_124
   Rhea 13121, 13122; KEGG R02412; MetaNetX MNXR104379

6. 3-phosphoshikimate 1-carboxyvinyltransferase (PSCVT), EC 2.5.1.19
   Phosphoenolpyruvate + Shikimate 5-phosphate <-> 5-O-(1-Carboxyvinyl)-3-phosphoshikimate + Phosphate  (cytosol)
   Genes: k141_7_124 or k141_7_130
   Rhea 21256, 21257; KEGG R03460; MetaNetX MNXR103226

7. Chorismate synthase (CHORS), EC 4.2.3.5
   5-O-(1-Carboxyvinyl)-3-phosphoshikimate -> Chorismate + Phosphate  (cytosol)
   Genes: k141_66_48
   Rhea 21020, 21021; KEGG R01714; MetaNetX MNXR96709

8. Anthranilate synthase (ANS), EC 4.1.3.27
   Chorismate + L-Glutamine -> Anthranilate + L-Glutamate + H+ + Pyruvate  (cytosol)
   Genes: k141_68_17 or k141_68_18 or (k141_68_17 and k141_68_18) or (k141_68_17 and k141_68_19) or (k141_68_17 and k141_68_20)
   Rhea 21732, 21733; KEGG R00986; MetaNetX MNXR95843

9. Anthranilate phosphoribosyltransferase (ANPRT), EC 2.4.2.18
   Anthranilate + 5-Phospho-alpha-D-ribose 1-diphosphate -> Diphosphate + N-(5-Phospho-D-ribosyl)anthranilate  (cytosol)
   Genes: k141_68_17 or k141_68_18 or k141_68_19
   Rhea 11768, 11769; KEGG R01073; MetaNetX MNXR95842

10. Phosphoribosylanthranilate isomerase (irreversible) (PRAIi), EC 5.3.1.24
   N-(5-Phospho-D-ribosyl)anthranilate -> 1-(2-Carboxyphenylamino)-1-deoxy-D-ribulose 5-phosphate  (cytosol)
   Genes: k141_26_37 or k141_68_20 or k141_68_21
   Rhea 21540, 21541; KEGG R03509; MetaNetX MNXR103156

11. Indole-3-glycerol-phosphate synthase (IGPS), EC 4.1.1.48
   1-(2-Carboxyphenylamino)-1-deoxy-D-ribulose 5-phosphate + H+ -> C'-(3-Indolyl)-glycerol 3-phosphate + CO2 + H2O  (cytosol)
   Genes: k141_68_20
   Rhea 23476, 23477; KEGG R03508; MetaNetX MNXR100814

12. Tryptophan synthase (indoleglycerol phosphate) (TRPS1), EC 4.2.1.20
   C'-(3-Indolyl)-glycerol 3-phosphate + L-Serine -> Glyceraldehyde 3-phosphate + H2O + L-Tryptophan  (cytosol)
   Genes: k141_68_16 or k141_68_22 or (k141_37_68 and k141_68_22) or (k141_68_16 and k141_68_22) or (k141_37_68 and k141_68_16 and k141_68_22)
   Rhea 10532, 10533; KEGG R02722; MetaNetX MNXR104343

13. Tryptophanase (L-tryptophan) (TRPAS2), EC 4.1.99.1
   H2O + L-Tryptophan <-> Indole + Ammonium + Pyruvate  (cytosol)
   Genes: k141_28_37
   Rhea 19553, 19554; KEGG R00673; MetaNetX MNXR104941

14. Tryptophan synthase (indole) (TRPS2), EC 4.2.1.122, 4.2.1.20
   Indole + L-Serine -> H2O + L-Tryptophan  (cytosol)
   Genes: k141_37_68 or k141_68_16 or (k141_68_16 and k141_68_22)
   Rhea 26434, 26435; KEGG R00674; MetaNetX MNXR104946

15. Tryptophan synthase (indoleglycerol phosphate) (TRPS3), EC 4.1.2.8, 4.2.1.20
   C'-(3-Indolyl)-glycerol 3-phosphate -> Glyceraldehyde 3-phosphate + Indole  (cytosol)
   Genes: k141_68_16 or k141_68_22 or (k141_68_16 and k141_68_22)
   Rhea 14081, 14082; KEGG R02340; MetaNetX MNXR99889

16. Phenylalanine transaminase (PHETA1), EC 2.6.1.1, 2.6.1.5, 2.6.1.57, 2.6.1.9
   2-Oxoglutarate + L-Phenylalanine <-> L-Glutamate + Phenylpyruvate  (cytosol)
   Genes: k141_27_273 or k141_28_22 or k141_29_39 or k141_34_85 or k141_72_357 or (k141_39_113 and k141_68_3)
   Rhea 25152, 25153; KEGG R00694; MetaNetX MNXR126234

17. Tyrosine transaminase (TYRTA), EC 2.6.1.1, 2.6.1.5, 2.6.1.57, 2.6.1.9
   2-Oxoglutarate + L-Tyrosine <-> 3-(4-Hydroxyphenyl)pyruvate + L-Glutamate  (cytosol)
   Genes: k141_27_273 or k141_28_22 or k141_29_39 or k141_34_85 or k141_72_357 or (k141_39_113 and k141_68_3)
   Rhea 15093, 15094; KEGG R00734; MetaNetX MNXR105000

18. Tyrosine transaminase  irreversible (TYRTAi), EC 2.6.1.1, 2.6.1.5, 2.6.1.57, 2.6.1.9
   3-(4-Hydroxyphenyl)pyruvate + L-Glutamate -> 2-Oxoglutarate + L-Tyrosine  (cytosol)
   Genes: k141_29_39 or k141_72_357
   Rhea 15093, 15094; KEGG R00734; MetaNetX MNXR105000

19. Chorismate mutase (CHORM), EC 5.4.99.5
   Chorismate -> Prephenate  (cytosol)
   Genes: k141_70_18 or k141_70_19 or k141_70_21
   Rhea 13897, 13898; KEGG R01715; MetaNetX MNXR96708

20. Prephenate dehydrogenase (PPND), EC 1.3.1.12
   NAD+ + Prephenate -> 3-(4-Hydroxyphenyl)pyruvate + CO2 + NADH  (cytosol)
   Genes: k141_70_18
   Rhea 13869, 13870; KEGG R01728; MetaNetX MNXR103121

21. Prephenate dehydratase (PPNDH), EC 4.2.1.51, 4.2.1.91
   H+ + Prephenate -> CO2 + H2O + Phenylpyruvate  (cytosol)
   Genes: k141_70_21
   Rhea 21648, 21649; KEGG R01373; MetaNetX MNXR126086

Genes: k141_68_17, k141_68_18, k141_68_19, k141_68_20, k141_70_18, k141_70_19, k141_70_21, k141_66_48, k141_7_124, k141_37_25, k141_41_9, k141_27_273, k141_28_22, k141_29_39, k141_34_85, k141_72_357, k141_39_113, k141_68_3, k141_26_37, k141_68_21, k141_7_130, k141_32_53, k141_39_127, k141_28_37, k141_68_16, k141_68_22, k141_37_68